One subsystem of KBase model GCF_000021985.1, a genome-scale metabolic model of Thioalkalivibrio sulfidiphilus HL-EbGr7: 4 reactions and 9 genes.
The model file names no subsystems; reactions are grouped by the subsystem or pathway that their identifiers have in BiGG, VMH, KEGG or MetaCyc, so a group may be only a fragment of its pathway.

1. Coenzyme B:coenzyme M:methanophenazine oxidoreductase, EC 1.8.98.1
   H+ + CoM-S-S-CoB + Dihydromethanophenazine => CoM + HTP + Methanophenazine  (cytosol)
   Genes: (TGR7_RS11085 and TGR7_RS11065) or (TGR7_RS11090 and TGR7_RS11070) or TGR7_RS11080
   KEGG R04540

2. ATP:D-fructose-6-phosphate 1-phosphotransferase, EC 2.7.1.11
   ATP + D-fructose-6-phosphate <=> ADP + H+ + D-fructose-1,6-bisphosphate  (cytosol)
   Genes: TGR7_RS01745 and TGR7_RS01395
   KEGG R00756

3. D-Fructose-1,6-bisphosphate 1-phosphohydrolase, EC 3.1.3.11
   H2O + D-fructose-1,6-bisphosphate => Phosphate + D-fructose-6-phosphate  (cytosol)
   Genes: TGR7_RS01390
   KEGG R00762

4. D-fructose-1,6-bisphosphate D-glyceraldehyde-3-phosphate-lyase (glycerone-phosphate-forming), EC 4.1.2.13
   D-fructose-1,6-bisphosphate <=> Glycerone-phosphate + Glyceraldehyde3-phosphate  (cytosol)
   Genes: TGR7_RS14495
   KEGG R01068

Subsystem: Methane metabolism